One subsystem of Escherichia coli str. K-12 substr. MG1655 (brsynth/rpExtractSink), a genome-scale metabolic model of Escherichia coli K-12: 5 reactions and 7 genes.
The model file names no subsystems; reactions are grouped by the subsystem or pathway that their identifiers have in BiGG, VMH, KEGG or MetaCyc, so a group may be only a fragment of its pathway.

- H(+) + orotidine 5'-phosphate(3-) -> CO2 + UMP in the cytoplasm. R717C6589 (EC 4.1.1.23), encoded by PYRF_ECOLI. Rhea 11596, 11597; KEGG R00965; MetaNetX MNXR102190.
- H2O + 2 ATP + L-glutamine + hydrogencarbonate -> 2 H(+) + carbamoyl phosphate + 2 ADP + L-glutamate + phosphate in the cytoplasm. R7386BAB0 (EC 6.3.5.5), encoded by CARA_ECOLI and CARB_ECOLI. Rhea 18633, 18634; KEGG R00575; MetaNetX MNXR96485.
- carbamoyl phosphate + L-aspartate -> H(+) + N-carbamoyl-L-aspartate(2-) + phosphate in the cytoplasm. R8B72B85E (EC 2.1.3.2), encoded by PYRB_ECOLI and PYRI_ECOLI. Rhea 20013, 20014; KEGG R01397; MetaNetX MNXR96080.
- H(+) + N-carbamoyl-L-aspartate(2-) <-> H2O + (S)-dihydroorotate in the cytoplasm. R34D3BC42 (EC 3.5.2.3), encoded by PYRC_ECOLI. Rhea 24296, 24297; KEGG R01993; MetaNetX MNXR97428.
- uracil + 5-phospho-alpha-D-ribose 1-diphosphate -> diphosphate + UMP in the cytoplasm. RE96CC037 (EC 2.4.2.9), encoded by UPP_ECOLI. Rhea 13017, 13018; KEGG R00966; MetaNetX MNXR105142.

Subsystem: seed:De Novo Pyrimidine Synthesis/Uracil and PRPP to UMP